One subsystem of Path2Models BMID000000141874, a genome-scale metabolic model of Sphaerobacter thermophilus (strain DSM 20745 / S 6022): 26 reactions and 50 genes.
The model assigns no subsystems; reactions are grouped by the KEGG pathway of their KEGG reaction, so a group may be only a fragment of its pathway. Arrows are two-way because the pipeline did not curate directions.

1. isocitrate hydro-lyase (cis-aconitate-forming), EC 4.2.1.3
   H2O + cis-aconitate(3-) <-> isocitrate(3-)  (intracellular)
   Genes: Sthe_2772

2. Isocitrate:NAD+ oxidoreductase (decarboxylating), EC 1.1.1.286, 1.1.1.41
   NAD(+) + isocitrate(3-) <-> NADH(2-) + CO(2) + 2-oxoglutarate  (intracellular)
   Genes: Sthe_1662

3. R00621, EC 1.2.4.2
   2 H(+) + 2-oxoglutarate + Thiamine diphosphate <-> CO(2) + 3-Carboxy-1-hydroxypropyl-ThPP  (intracellular)
   Genes: Sthe_2058 or Sthe_2057 or Sthe_3478

4. R03316, EC 1.2.4.2
   [Dihydrolipoyllysine-residue succinyltransferase] S-succinyldihydrolipoyllysine + Thiamine diphosphate <-> 3-Carboxy-1-hydroxypropyl-ThPP + Enzyme N6-(lipoyl)lysine  (intracellular)
   Genes: Sthe_2058 or Sthe_2057 or Sthe_3478

5. R03270, EC 1.2.4.1
   H(+) + [Dihydrolipoyllysine-residue acetyltransferase] S-acetyldihydrolipoyllysine + Thiamine diphosphate <-> 2-Hydroxyethyl-ThPP + Enzyme N6-(lipoyl)lysine  (intracellular)
   Genes: Sthe_0229 or Sthe_0230 or Sthe_1934 or Sthe_1935 or Sthe_2121 or Sthe_3132 or Sthe_3133 or Sthe_3224 or Sthe_3225 or Sthe_1933 or Sthe_3226 or Sthe_3478

6. pyruvate:thiamin diphosphate acetaldehydetransferase (decarboxylating), EC 1.2.4.1, 2.2.1.6, 4.1.1.1
   H(+) + H(+) + pyruvate + Thiamine diphosphate <-> CO(2) + 2-Hydroxyethyl-ThPP  (intracellular)
   Genes: Sthe_0229 or Sthe_0230 or Sthe_1934 or Sthe_1935 or Sthe_2121 or Sthe_3132 or Sthe_3133 or Sthe_3224 or Sthe_3225 or Sthe_0507 or Sthe_1009 or Sthe_1095 or Sthe_1556 or Sthe_1557 or Sthe_2054 or Sthe_2587 or Sthe_3515 or Sthe_1933 or Sthe_3226 or Sthe_3478 or MetaCyc_GHJN_3193_MONOMER or MetaCyc_GHJN_230_MONOMER or MetaCyc_GHJN_1990_MONOMER

7. ATP:oxaloacetate carboxy-lyase (transphosphorylating;phosphoenolpyruvate-forming), EC 4.1.1.49
   CO(2) + ADP + phosphoenolpyruvate <-> ATP + oxaloacetate  (intracellular)
   Genes: Sthe_1319 or MetaCyc_GHJN_1351_MONOMER

8. acetyl-CoA:oxaloacetate C-acetyltransferase (thioester-hydrolysing), EC 2.3.3.1, 2.3.3.3, 4.1.3.7
   H2O + acetyl-CoA(4-) + oxaloacetate <-> H(+) + CoA + citrate  (intracellular)
   Genes: Sthe_3481 or Sthe_2064 or MetaCyc_GHJN_3542_MONOMER or MetaCyc_GHJN_658_MONOMER

9. citrate hydro-lyase (cis-aconitate-forming), EC 4.2.1.3, 4.2.1.4
   H2O + cis-aconitate(3-) <-> citrate  (intracellular)
   Genes: Sthe_2772 or MetaCyc_GHJN_2828_MONOMER

10. acetyl-CoA:oxaloacetate C-acetyltransferase [(pro-S)-carboxymethyl-forming, ADP-phosphorylating], EC 2.3.3.8, 4.1.3.6
   CoA + citrate + ATP <-> acetyl-CoA(4-) + oxaloacetate + ADP + phosphate  (intracellular)
   Genes: Sthe_3481 or Sthe_2064

11. acetyl-CoA:enzyme N6-(dihydrolipoyl)lysine S-acetyltransferase, EC 2.3.1.12
   dihydrolipoylprotein + acetyl-CoA(4-) <-> CoA + [Dihydrolipoyllysine-residue acetyltransferase] S-acetyldihydrolipoyllysine  (intracellular)
   Genes: Sthe_1933 or Sthe_3226 or Sthe_0229 or Sthe_0230 or Sthe_1934 or Sthe_1935 or Sthe_2121 or Sthe_3132 or Sthe_3133 or Sthe_3224 or Sthe_3225 or Sthe_3478

12. pyruvate:ferredoxin 2-oxidoreductase (CoA-acetylating), EC 1.2.7.-, 1.2.7.1
   H(+) + CO(2) + reduced ferredoxin + acetyl-CoA(4-) <-> CoA + oxidized ferredoxin + pyruvate  (intracellular)
   Genes: Sthe_0229 or Sthe_0230 or Sthe_1933 or Sthe_1934 or Sthe_1935 or Sthe_2121 or Sthe_3132 or Sthe_3133 or Sthe_3224 or Sthe_3225 or Sthe_3226 or Sthe_3478

13. 2-oxoglutarate:ferredoxin oxidoreductase (decarboxylating), EC 1.2.7.3
   2 H(+) + CO(2) + 2 reduced ferredoxin + succinyl-CoA(5-) <-> CoA + 2 oxidized ferredoxin + 2-oxoglutarate  (intracellular)
   Genes: Sthe_2057 or Sthe_2058 or Sthe_3478

14. oxalosuccinate carboxy-lyase (2-oxoglutarate-forming), EC 1.1.1.41, 1.1.1.42, 4.1.1.-
   H(+) + oxalatosuccinate(3-) <-> CO(2) + 2-oxoglutarate  (intracellular)
   Genes: Sthe_1662

15. GTP:oxaloacetate carboxy-lyase (adding GTP;phosphoenolpyruvate-forming), EC 4.1.1.32
   H(+) + oxaloacetate + GTP <-> CO(2) + GDP(2-) + phosphoenolpyruvate  (intracellular)
   Genes: Sthe_1319

16. ITP:oxaloacetate carboxy-lyase (adding ITP; phosphoenolpyruvate-forming), EC 4.1.1.32, 4.1.1.49
   H(+) + CO(2) + phosphoenolpyruvate + IDP <-> ITP(3-) + oxaloacetate  (intracellular)
   Genes: Sthe_1319

17. Succinate:CoA ligase (IDP-forming), EC 6.2.1.4
   H(+) + phosphate + IDP + succinyl-CoA(5-) <-> CoA + succinate(2-) + ITP(3-)  (intracellular)
   Genes: Sthe_1783 or Sthe_1784

18. Succinate:CoA ligase (ADP-forming), EC 6.2.1.4, 6.2.1.5
   ADP + phosphate + succinyl-CoA(5-) <-> CoA + succinate(2-) + ATP  (intracellular)
   Genes: Sthe_1783 or Sthe_1784

19. Succinate:CoA ligase (GDP-forming), EC 6.2.1.4
   H(+) + CoA + succinate(2-) + GTP <-> GDP(2-) + phosphate + succinyl-CoA(5-)  (intracellular)
   Genes: Sthe_1783 or Sthe_1784

20. succinyl-CoA:enzyme N6-(dihydrolipoyl)lysine S-succinyltransferase, EC 2.3.1.61
   dihydrolipoylprotein + succinyl-CoA(5-) <-> CoA + [Dihydrolipoyllysine-residue succinyltransferase] S-succinyldihydrolipoyllysine  (intracellular)
   Genes: Sthe_2057 or Sthe_2058 or Sthe_3478

21. Succinate:ubiquinone oxidoreductase, EC 1.3.5.1
   succinate(2-) + Ubiquinone <-> Ubiquinol + fumarate(2-)  (intracellular)
   Genes: Sthe_0996 or Sthe_0997 or Sthe_0998 or Sthe_0999

22. (S)-malate hydro-lyase (fumarate-forming), EC 4.2.1.2
   H2O + fumarate(2-) <-> (S)-malate  (intracellular)
   Genes: Sthe_0028 or Sthe_0070 or Sthe_2696 or MetaCyc_GHJN_70_MONOMER

23. (S)-malate:NAD+ oxidoreductase, EC 1.1.1.299, 1.1.1.37, 1.1.1.38
   H(+) + NADH(2-) + oxaloacetate <-> NAD(+) + (S)-malate  (intracellular)
   Genes: Sthe_1112

24. enzyme N6-(dihydrolipoyl)lysine:NAD+ oxidoreductase, EC 1.8.1.4
   H(+) + NADH(2-) + Enzyme N6-(lipoyl)lysine <-> dihydrolipoylprotein + NAD(+)  (intracellular)
   Genes: Sthe_3478 or Sthe_2057 or Sthe_2058 or Sthe_3475 or Sthe_3476 or Sthe_3477 or Sthe_0229 or Sthe_0230 or Sthe_1933 or Sthe_1934 or Sthe_1935 or Sthe_2121 or Sthe_3132 or Sthe_3133 or Sthe_3224 or Sthe_3225 or Sthe_3226

25. Pyruvate:carbon-dioxide ligase (ADP-forming), EC 6.4.1.1
   pyruvate + ATP + bicarbonate <-> H(+) + oxaloacetate + ADP + phosphate  (intracellular)
   Genes: Sthe_2821 or MetaCyc_GHJN_2877_MONOMER

26. Isocitrate:NADP+ oxidoreductase, EC 1.1.1.42
   H(+) + oxalatosuccinate(3-) + NADPH <-> NADP(+) + isocitrate(3-)  (intracellular)
   Genes: Sthe_1662

Genes: Sthe_0229, Sthe_0230, Sthe_1934, Sthe_1935, Sthe_2121, Sthe_3132, Sthe_3133, Sthe_3224, Sthe_3225, Sthe_0507, Sthe_1009, Sthe_1095, Sthe_1556, Sthe_1557, Sthe_2054, Sthe_2587, Sthe_3515, Sthe_1933, Sthe_3226, Sthe_3478, MetaCyc_GHJN_3193_MONOMER, MetaCyc_GHJN_230_MONOMER, MetaCyc_GHJN_1990_MONOMER, Sthe_2057, Sthe_2058, Sthe_3475, Sthe_3476, Sthe_3477, Sthe_1319, MetaCyc_GHJN_1351_MONOMER, Sthe_1783, Sthe_1784, Sthe_1662, Sthe_0028, Sthe_0070, Sthe_2696, MetaCyc_GHJN_70_MONOMER, Sthe_2772, MetaCyc_GHJN_2828_MONOMER, Sthe_3481, Sthe_2064, MetaCyc_GHJN_3542_MONOMER, MetaCyc_GHJN_658_MONOMER, Sthe_1112, Sthe_2821, MetaCyc_GHJN_2877_MONOMER, Sthe_0996, Sthe_0997, Sthe_0998, Sthe_0999

Subsystem: Citrate cycle (TCA cycle)